Amino Acid Metabolism in an organism that the file does not name
Subsystem of Published model iAF692, a genome-scale metabolic model of an organism that the file does not name. It holds 4 reactions and 4 genes.
The model file names no subsystems; reactions are grouped by the subsystem or pathway that their identifiers have in BiGG, VMH, KEGG or MetaCyc, so a group may be only a fragment of its pathway.

- Acetyl-CoA + 2-Oxoglutarate + H2O => CoA + H+ + 2-Hydroxybutane-1,2,4-tricarboxylate in the cytosol. homocitrate synthase, encoded by Mbar_A2268 or Mbar_A2269.
- N2-Acetyl-L-ornithine + L-Glutamate <=> N-Acetyl-L-glutamate + Ornithine in the cytosol. ornithine transacetylase (EC 2.3.1.35), encoded by Mbar_A2003.
- 4-Hydroxyphenylacetate + ATP + CoA => AMP + 4-Hydroxyphenylacetyl-CoA + Diphosphate in the cytosol. phenylacetate-CoA ligase (hydroxyphenylacetate) (EC 6.2.1.-), encoded by Mbar_A2986.
- ATP + CoA + Indole-3-acetate => AMP + S-2-(indol-3-yl)acetyl-CoA + Diphosphate in the cytosol. phenylacetate-CoA ligase (indoleacetate), encoded by Mbar_A2986.